Lactobacillus paracasei subsp. paracasei Lpp70 (Tjmoutinho/Lactobacillus): Streptomycin biosynthesis
Organism: Lacticaseibacillus paracasei subsp. paracasei Lpp70
7 reactions and 9 genes.
The model file names no subsystems; reactions are grouped by the subsystem or pathway that their identifiers have in BiGG, VMH, KEGG or MetaCyc, so a group may be only a fragment of its pathway.

reaction | equation | compartment | EC | gene rule | PMID
rxn01675_c: dTTP:alpha-D-glucose-1-phosphate thymidylyltransferase | Glucose-1-phosphate + TTP <-> PPi + dTDPglucose | cytosol | 2.7.7.24 | 1256198_._3_._peg_._2539 | -
rxn01997_c: dTDPglucose 4,6-hydro-lyase | dTDPglucose -> H2O + dTDP-4-oxo-6-deoxy-D-glucose | cytosol | 4.2.1.46 | 1256198_._3_._peg_._1932 or 1256198_._3_._peg_._2096 or 1256198_._3_._peg_._2648 | -
rxn02000_c: dTDP-4-dehydro-6-deoxy-D-glucose 3,5-epimerase | dTDP-4-oxo-6-deoxy-D-glucose <-> dTDP-4-oxo-L-rhamnose | cytosol | 5.1.3.13 | 1256198_._3_._peg_._1931 | -
rxn02003_c: dTDP-6-deoxy-L-mannose:NADP+ 4-oxidoreductase | NADP + dTDP-rhamnose <-> NADPH + H+ + dTDP-4-oxo-L-rhamnose | cytosol | 1.1.1.133 | 1256198_._3_._peg_._1933 or 1256198_._3_._peg_._1933 | -
rxn00883_c: 1D-myo-Inositol 3-phosphate phosphohydrolase | H2O + Inositol 3-phosphate -> Phosphate + L-Inositol | cytosol | 3.1.3.25 | 1256198_._3_._peg_._1708 | -
rxn01593_c: ATP:streptomycin 6-phosphotransferase | ATP + Streptomycin <-> ADP + Streptomycin 6-phosphate | cytosol | 2.7.1.72 | 1256198_._3_._peg_._2148 | -
rxn00216_c: ATP:D-glucose 6-phosphotransferase | ATP + D-Glucose <-> ADP + H+ + D-glucose-6-phosphate | cytosol | 2.7.1.1, 2.7.1.2 | 1256198_._3_._peg_._2030 | -